Cholesterol biosynthesis 2 in Homo sapiens
Subsystem of ecModel_batch (SysBioChalmers/EnzymeConstrained_humanModels), a genome-scale metabolic model of Homo sapiens. It holds 4 reactions and 3 genes.

1. (No1) (HMR_1533No1)
   5alpha-cholesta-7,24-dien-3beta-ol [cytosol] + H+ [cytosol] + NADPH [cytosol] + 0.0016244 prot_Q15392 [extracellular] => lathosterol [cytosol] + NADP+ [cytosol]
   Genes: DHCR24

2. (No1) (HMR_1557No1)
   H+ [cytosol] + lathosterol [cytosol] + NADH [cytosol] + O2 [cytosol] + 0.00079365 prot_O75845 [extracellular] => 2 H2O [cytosol] + NAD+ [cytosol] + provitamin D3 [cytosol]
   Genes: SC5D

3. (No1) (HMR_1565No1)
   H+ [cytosol] + NADPH [cytosol] + provitamin D3 [cytosol] + 0.50547 prot_Q9UBM7 [extracellular] => cholesterol [cytosol] + NADP+ [cytosol]
   Genes: DHCR7

4. (No1) (HMR_1558No1)
   H+ [cytosol] + lathosterol [cytosol] + NADPH [cytosol] + O2 [cytosol] + 0.00079365 prot_O75845 [extracellular] => 2 H2O [cytosol] + NADP+ [cytosol] + provitamin D3 [cytosol]
   Genes: SC5D